A KEGG organism pathway
Organism: Bacillus sp. X1(2014) (Prokaryotes > Bacteria > Bacilli > Bacillus)
Derived from the reference map by orthology, which does not show that the pathway is active here.

## Reaction sequence 1
(1) L-Aspartate => Iminoaspartate. L-Aspartate + Oxygen <=> Iminoaspartate + Hydrogen peroxide (R00481, EC 1.4.3.16). Catalysed by L-aspartate oxidase: HW35_05005.
(2) Iminoaspartate => Quinolinate. Quinolinate + 2 H2O + Orthophosphate <=> Iminoaspartate + Glycerone phosphate (R04292, EC 2.5.1.72). Catalysed by quinolinate synthase: HW35_04995.
(3) Quinolinate => Nicotinate D-ribonucleotide. Nicotinate D-ribonucleotide + Diphosphate + CO2 <=> Quinolinate + 5-Phospho-alpha-D-ribose 1-diphosphate (R03348, EC 2.4.2.19). Catalysed by nicotinate-nucleotide pyrophosphorylase (carboxylating): HW35_05000.
(4) Nicotinate D-ribonucleotide <=> Deamino-NAD+. ATP + Nicotinate D-ribonucleotide <=> Diphosphate + Deamino-NAD+ (R03005, EC 2.7.7.18). Catalysed by nicotinate-nucleotide adenylyltransferase: HW35_04640.
(5) Deamino-NAD+ => NAD+. ATP + Deamino-NAD+ + Ammonia <=> AMP + Diphosphate + NAD+ (R00189, EC 6.3.1.5). Catalysed by NAD+ synthase: HW35_07255.

## Further reactions
Succinate semialdehyde => Succinate. Succinate semialdehyde + NAD+ + H2O <=> Succinate + NADH + H+ (R00713, EC 1.2.1.16). Catalysed by succinate-semialdehyde dehydrogenase / glutarate-semialdehyde dehydrogenase: gabD (HW35_06620).
Succinate semialdehyde => Succinate. Succinate semialdehyde + NADP+ + H2O <=> Succinate + NADPH + H+ (R00714, EC 1.2.1.16, 1.2.1.79). Catalysed by succinate-semialdehyde dehydrogenase / glutarate-semialdehyde dehydrogenase: gabD.
Nicotinate D-ribonucleotide <=> Nicotinate. Nicotinate D-ribonucleotide + Diphosphate + ADP + Orthophosphate <=> Nicotinate + 5-Phospho-alpha-D-ribose 1-diphosphate + ATP + H2O + H+ (R01724, EC 6.3.4.21). Catalysed by nicotinate phosphoribosyltransferase: HW35_11860.
Nicotinate D-ribonucleoside <=> Nicotinate. Nicotinate D-ribonucleoside + Orthophosphate <=> Nicotinate + alpha-D-Ribose 1-phosphate + H+ (R02295, EC 2.4.2.1). Catalysed by purine-nucleoside phosphorylase: HW35_03695; purine-nucleoside phosphorylase: HW35_02670.
Nicotinamide D-ribonucleotide <=> NAD+. ATP + Nicotinamide D-ribonucleotide <=> Diphosphate + NAD+ (R00137, EC 2.7.7.18). Catalysed by nicotinate-nucleotide adenylyltransferase: HW35_04640.
NAD+ => NADP+. ATP + NAD+ <=> ADP + NADP+ (R00104, EC 2.7.1.23). Catalysed by NAD+ kinase: ppnK (HW35_15390), ppnK (HW35_05830).
Nicotinamide-beta-riboside <=> Nicotinamide. Nicotinamide-beta-riboside + Orthophosphate <=> Nicotinamide + alpha-D-Ribose 1-phosphate (R02294, EC 2.4.2.1). Catalysed by purine-nucleoside phosphorylase: HW35_03695; purine-nucleoside phosphorylase: HW35_02670.

Name of this pathway: Nicotinate and nicotinamide metabolism - Bacillus sp. X1(2014)
KEGG pathway gst00760
Class: Metabolism > Metabolism of cofactors and vitamins

## Modules complete in this genome
NAD biosynthesis, aspartate => quinolinate => NAD (M00115)
